D-Alanine metabolism in Shewanella piezotolerans (strain WP3 / JCM 13877)
Subsystem of Path2Models BMID000000140839, a genome-scale metabolic model of Shewanella piezotolerans (strain WP3 / JCM 13877). It holds 2 reactions and 4 genes.
The model assigns no subsystems; reactions are grouped by the KEGG pathway of their KEGG reaction, so a group may be only a fragment of its pathway. Arrows are two-way because the pipeline did not curate directions.

- H(+) + D-alanyl-D-alanine + ADP + phosphate <=> 2 D-alanine zwitterion + ATP in the intracellular. D-alanine:D-alanine ligase (ADP-forming) (EC 6.3.2.4), encoded by swp_2771 or MetaCyc_GH6V_2713_MONOMER.
- D-alanine zwitterion <=> L-alanine zwitterion in the intracellular. alanine racemase (EC 5.1.1.1), encoded by swp_0719 or MetaCyc_GH6V_696_MONOMER.